AGORA2 Salmonella enterica subsp enterica serovar Agona str 73 H 09: Aminobenzoate degradation
Organism: Salmonella enterica subsp enterica serovar Agona str 73 H 09
9 reactions and 11 genes.

1. 4 hydroxybenzoate carboxy lyase phenol forming
   4-hydroxybenzoate + H+ ⇌ CO2 + Phenol  (cytosol)
   Genes: SA73_RS13065

2. Aryl dialkyl phosphate hydrolase
   Aryl dialkyl phosphate + H2O ⇌ Dialkyl phosphate + H+ + Phenol  (cytosol)
   Genes: SA73_RS10830 or WP_010835041.1

3. 4-Nitrophenyl phosphate phosphohydrolase, EC 3.1.3.1, 3.1.3.2, 3.1.3.41
   4-nitrophenyl phosphate(2-) + H2O → H+ + phosphate + 4-Hydroxynitrobenzene, p-Nitrophenol  (cytosol)
   Genes: WP_000985574.1 or WP_000217910.1

4. ATP:anthranilate N-adenylyltransferase
   anthranilate + ATP ⇌ N-Adenylylanthranilate + Diphosphate  (cytosol)
   Genes: SA73_RS26475

5. 4-aminobenzoate,NADPH:oxygen oxidoreductase (1-hydroxylating, decarboxylating)
   4-Aminobenzoate + 2 H+ + NADPH + O2 → 4-Aminophenol + CO2 + H2O + NADP+  (cytosol)
   Genes: SA73_RS21505

6. 4-aminobenzoate,NADH:oxygen oxidoreductase (1-hydroxylating, decarboxylating)
   4-Aminobenzoate + 2 H+ + NADH + O2 → 4-Aminophenol + CO2 + H2O + NAD+  (cytosol)
   Genes: SA73_RS21505

7. Acylamide aminohydrolase, EC 3.5.1.4
   Benzamide + H2O → benzoate + Ammonium  (cytosol)
   Genes: SA73_RS25690

8. Dihydrophloroglucinol hydrolase
   Dihydrophloroglucinol + H2O ⇌ 3-Hydroxy-5-oxohexanoate + H+  (cytosol)
   Genes: WP_001098923.1 or SA73_RS22930

9. Mandelonitrile benzaldehyde-lyase
   Benzaldehyde cyanohydrin ⇌ Benzaldehyde + hydrogen cyanide  (cytosol)
   Genes: WP_001186148.1